One subsystem of Fischerella-sp-NIES-3754 (paromita98/RECONSTRUCTION-OF-GENOME-SCALE-METABOLIC-MODEL), a genome-scale metabolic model of an organism or community that the file does not name: 7 reactions and 3 genes.

1. 5,10-methylenetetrahydrofolate:NADP+ oxidoreductase, EC 1.5.1.5
   NADP + 5-10-Methylenetetrahydrofolate <-> NADPH + 5-10-Methenyltetrahydrofolate  (cytosol)
   Genes: NZ_AP017305_1_4584906_4584049

2. 5,10-Methenyltetrahydrofolate 5-hydrolase(decyclizing), EC 3.5.4.9
   H2O + 5-10-Methenyltetrahydrofolate <-> H+ + 10-Formyltetrahydrofolate  (cytosol)
   Genes: NZ_AP017305_1_4584906_4584049

3. carbon monoxide dehydrogenase/acetyl-CoA synthase (CODH/ACS), EC 1.2.7.4
   H+ + Acetyl-CoA + H4MPT -> CoA + CO + 5-Methyl-H4MPT  (cytosol)

4. carbon-monoxide,water:ferredoxin oxidoreductase, EC 1.2.7.4
   H2O + CO + 2 Oxidizedferredoxin <-> 3 H+ + CO2 + 2 Reducedferredoxin  (cytosol)

5. formate dehydrogenase (ferredoxin), EC 1.17.99.7
   H+ + CO2 + 2 Reducedferredoxin -> Formate + 2 Oxidizedferredoxin  (cytosol)
   Genes: NZ_AP017305_1_2938060_2935838 or NZ_AP017305_1_3062535_3064418

6. Formate:tetrahydrofolate ligase (ADP-forming), EC 6.3.4.3
   ATP + Formate + Tetrahydrofolate -> Phosphate + ADP + 10-Formyltetrahydrofolate  (cytosol)

7. formate dehydrogenase (hydrogenase), EC 1.17.99.7
   H+ + Formate -> CO2 + H2  (cytosol)
   Genes: NZ_AP017305_1_2938060_2935838 or NZ_AP017305_1_3062535_3064418

Subsystem: LWP-GS